KBase model GCF_001314945.1: Starch and sucrose metabolism
Organism: Apilactobacillus kunkeei
3 reactions and 2 genes.
The model file names no subsystems; reactions are grouped by the subsystem or pathway that their identifiers have in BiGG, VMH, KEGG or MetaCyc, so a group may be only a fragment of its pathway.

- Phosphate + TRHL ⇌ D-Glucose + beta-D-Glucose 1-phosphate in the cytosol. alpha,alpha-Trehalose:orthophosphate beta-D-glucosyltransferase (EC 2.4.1.64), encoded by APS55_RS02465.
- Phosphate + Maltose ⇌ D-Glucose + beta-D-Glucose 1-phosphate in the cytosol. Maltose:phosphate 1-beta-D-glucosyltransferase (EC 2.4.1.8), encoded by APS55_RS02465.
- beta-D-Glucose 1-phosphate ⇌ beta-D-Glucose 6-phosphate in the cytosol. beta-D-Glucose 1-phosphate 1,6-phosphomutase (EC 5.4.2.6), encoded by APS55_RS02460.

Genes: APS55_RS02465, APS55_RS02460